One subsystem of 1262948.0 (lanl/friendlyNets), a genome-scale metabolic model of Roseburia sp. CAG:471: 11 reactions and 16 genes.
The model file names no subsystems; reactions are grouped by the subsystem or pathway that their identifiers have in BiGG, VMH, KEGG or MetaCyc, so a group may be only a fragment of its pathway.

- D-Tagatose 6-phosphate + ATP -> D-Tagatose 1,6-biphosphate + ADP + H+ in the cytosol. ATP:D-tagatose-6-phosphate 1-phosphotransferase (EC 2.7.1.11, 2.7.1.144, 2.7.1.56), encoded by CDD99758.1 or CDE00264.1 or CDD98540.1.
- UDP-glucose <-> UDP-galactose in the cytosol. UDPglucose 4-epimerase (EC 5.1.3.2), encoded by CDE01678.1 or CDD98333.1.
- UDP-galactose <-> UDP-D-galacto-1,4-furanose in the cytosol. UDP-D-galactopyranose furanomutase (EC 5.4.99.9), encoded by CDE01988.1.
- N-Acetyl-D-galactosamine 6-phosphate + H2O <-> D-Galactosamine 6-phosphate + Acetate in the cytosol. N-Acetyl-D-galactosamine 6-phosphate amidohydrolase (EC 3.5.1.25), encoded by CDE00017.1.
- Stachyose + H2O -> Galactose + Melitose in the cytosol. a-galactosidase (stachyose) (EC 3.2.1.22), encoded by CDD98304.1 or CDD98805.1 or CDD98726.1 or CDD98303.1.
- Melibiose + H2O <-> D-Glucose + Galactose in the cytosol. melibiose galactohydrolase (EC 3.2.1.22), encoded by CDD98304.1 or CDD98805.1 or CDD98726.1 or CDD98303.1.
- ATP + Galactose -> D-Galactose 1-phosphate + ADP + H+ in the cytosol. ATP:D-galactose 1-phosphotransferase (EC 2.7.1.6), encoded by CDD99227.1.
- Melitose + H2O -> Sucrose + Galactose in the cytosol. Raffinose galactohydrolase (EC 3.2.1.22), encoded by CDD98304.1 or CDD98805.1 or CDD98726.1 or CDD98303.1.
- Sucrose + H2O -> D-Glucose + D-Fructose in the cytosol. sucrose glucohydrolase (EC 3.2.1.10, 3.2.1.20, 3.2.1.48), encoded by CDD98447.1 or CDE01286.1.
- H2O + Melitose -> D-Fructose + Melibiose in the cytosol. Raffinose fructohydrolase (EC 3.2.1.26), encoded by CDD98836.1 or CDE00411.1.
- Manninotriose + H2O -> Galactose + Melibiose in the cytosol. rxn03838 (EC 3.2.1.22), encoded by CDD98304.1 or CDD98805.1 or CDD98726.1 or CDD98303.1.

Subsystem: Galactose metabolism